Arginine and proline metabolism in an organism or community that the file does not name
Subsystem of iEcun (maureencarey/paradigm), a genome-scale metabolic model of an organism or community that the file does not name. It holds 4 reactions.
The model file names no subsystems; reactions are grouped by the subsystem or pathway that their identifiers have in BiGG, VMH, KEGG or MetaCyc, so a group may be only a fragment of its pathway.

1. Aminopeptidase (pro-gly) (AMPTASEPG)
   H2O + L-Prolinylglycine → Glycine + L-Proline  (cytoplasm)

2. Deoxyhypusine synthase  cytosolicmitochondrial (DXHPScmc)
   H2O + Ubiquinone 6 + Spermidine → 1 3 Diaminopropane + 4-Aminobutanal + Ubiquinol 6  (cytoplasm)

3. Arginine decarboxylase (ARGDC), EC 4.1.1.19
   L-Arginine + H+ → Agmatine + CO2  (cytoplasm)

4. Agmatinase (AGMT), EC 3.5.3.11
   Agmatine + H2O → Putrescine + Urea CH4N2O  (cytoplasm)